Physcomitrella_patens_SEED_model (dengxiao01/model_contorl): chlorophyll a biosynthesis II
Organism: Physcomitrium patens
3 reactions and 3 genes.
The model file names no subsystems; reactions are grouped by the subsystem or pathway that their identifiers have in BiGG, VMH, KEGG or MetaCyc, so a group may be only a fragment of its pathway.

- NADPH + H+ + GG-chl a -> NADP + dihydroGG-chl a in the stroma_0. RXN-7664 (EC 1.3.1.-), encoded by Phpat.019G047400.1 or Phpat.022G064200.1 or Phpat.018G017700.1.
- NADPH + H+ + dihydroGG-chl a -> NADP + tetrahydroGG-chl a in the stroma_0. RXN-7665 (EC 1.3.1.-), encoded by Phpat.019G047400.1 or Phpat.022G064200.1 or Phpat.018G017700.1.
- NADPH + H+ + tetrahydroGG-chl a <-> NADP + Chlorophyll a in the stroma_0. RXN-7666 (EC 1.3.1.-), encoded by Phpat.019G047400.1 or Phpat.022G064200.1 or Phpat.018G017700.1.